One subsystem of ModelinRefCondition_mgdg161_c (bgoli/cbmpy-dev), a genome-scale metabolic model of an organism or community that the file does not name: 11 reactions.
The model file names no subsystems; reactions are grouped by the subsystem or pathway that their identifiers have in BiGG, VMH, KEGG or MetaCyc, so a group may be only a fragment of its pathway.

1. iron (II) transport via ABC system (periplasm)
   ATP [cytosol] + H2O [cytosol] + Fe2+ [periplasm] → ADP [cytosol] + H+ [cytosol] + Phosphate [cytosol] + Fe2+ [cytosol]

2. Cobalt (Co+2) ABC transporter (periplasm)
   ATP [cytosol] + H2O [cytosol] + Co2+ [cytosol] → ADP [cytosol] + H+ [cytosol] + Phosphate [cytosol] + Co2+ [periplasm]

3. sulfate transport via ABC system (periplasm), EC 3.6.3.25
   ATP [cytosol] + H2O [cytosol] + Sulfate [periplasm] → ADP [cytosol] + H+ [cytosol] + Phosphate [cytosol] + Sulfate [cytosol]

4. sodium transport out via proton antiport (cytoplasm to periplasm)
   H+ [periplasm] + Sodium [cytosol] ⇌ H+ [cytosol] + Sodium [periplasm]

5. phosphate transport via ABC system (uptake, periplasm), EC 3.6.3.27
   ATP [cytosol] + H2O [cytosol] + Phosphate [periplasm] → ADP [cytosol] + H+ [cytosol] + 2 Phosphate [cytosol]

6. ammonia ireversible transport (periplasm)
   H+ [periplasm] + Ammonium [periplasm] → H+ [cytosol] + Ammonium [cytosol]

7. calcium (Ca+2) transport out via proton antiport (periplasm)
   H+ [periplasm] + Calcium [cytosol] → H+ [cytosol] + Calcium [periplasm]

8. magnesium (+2) transport in via P-type Atpase
   ATP [cytosol] + H2O [cytosol] + magnesium [periplasm] → ADP [cytosol] + H+ [cytosol] + Phosphate [cytosol] + magnesium [cytosol]

9. molybdate transport via ABC system (periplasm), EC 3.6.3.29
   ATP [cytosol] + H2O [cytosol] + Molybdate [periplasm] → ADP [cytosol] + H+ [cytosol] + Phosphate [cytosol] + Molybdate [cytosol]

10. Zinc (Zn+2) ABC transporter (periplasm), EC 3.6.3.5
   ATP [cytosol] + H2O [cytosol] + Zinc [cytosol] → ADP [cytosol] + H+ [cytosol] + Phosphate [cytosol] + Zinc [periplasm]

11. zinc (Zn+2) transport via ABC system (periplasm), EC 3.6.3.5
   ATP [cytosol] + H2O [cytosol] + Zinc [periplasm] → ADP [cytosol] + H+ [cytosol] + Phosphate [cytosol] + Zinc [cytosol]

Subsystem: Inorganic Ion Transport and Metabolism